Microbial metabolism in diverse environments - Legionella pneumophila subsp. pneumophila Philadelphia 1 (serogroup 1) (part 1 of 2)
KEGG pathway lpn01120
Organism: Legionella pneumophila subsp. pneumophila Philadelphia 1 (serogroup 1) (Prokaryotes > Bacteria > other Gammaproteobacteria > Legionella)
The steps and any description are KEGG's general ones. This genome's genes are matched to them by orthology.
Class: Pathway map

## Methylcitrate cycle (module M00982, complete in this genome)
1) Oxaloacetate + Propanoyl-CoA <=> 2-Methylcitrate. 2-Methylcitrate + CoA <=> Propanoyl-CoA + Oxaloacetate + H2O (R00931, EC 2.3.3.5). Catalysed by 2-methylcitrate synthase: lpg1530.
2) 2-Methylcitrate <=> 2-Methyl-trans-aconitate. Reaction R11263. No gene is listed for this step.
3) 2-Methyl-trans-aconitate <=> (Z)-But-2-ene-1,2,3-tricarboxylate. Reaction R11264. No gene is listed for this step.
- Alternative to steps 2-3: 2-Methylcitrate <=> (Z)-But-2-ene-1,2,3-tricarboxylate. 2-Methylcitrate <=> (Z)-But-2-ene-1,2,3-tricarboxylate + H2O (R04424, EC 4.2.1.79). Catalysed by 2-methylcitrate dehydratase: prpD (lpg1529).
4) (Z)-But-2-ene-1,2,3-tricarboxylate <=> (2S,3R)-3-Hydroxybutane-1,2,3-tricarboxylate. (2S,3R)-3-Hydroxybutane-1,2,3-tricarboxylate <=> (Z)-But-2-ene-1,2,3-tricarboxylate + H2O (R04425, EC 4.2.1.99). Catalysed by aconitate hydratase A / 2-methylisocitrate dehydratase: acnA (lpg1690).
5) (2S,3R)-3-Hydroxybutane-1,2,3-tricarboxylate <=> Succinate. (2S,3R)-3-Hydroxybutane-1,2,3-tricarboxylate <=> Pyruvate + Succinate (R00409, EC 4.1.3.30). Catalysed by methylisocitrate lyase: lpg0052.
6) Succinate <=> Fumarate. Quinone + Succinate <=> Hydroquinone + Fumarate (R02164, EC 1.3.5.1). Catalysed by succinate dehydrogenase flavoprotein subunit: sdhA (lpg0530); succinate dehydrogenase iron-sulfur subunit: sdhB (lpg0531); succinate dehydrogenase cytochrome b subunit: sdhC (lpg0528); succinate dehydrogenase membrane anchor subunit: sdhD (lpg0529).
7) Fumarate <=> (S)-Malate. (S)-Malate <=> Fumarate + H2O (R01082, EC 4.2.1.2). Catalysed by fumarate hydratase, class II: fum (lpg2937).
8) (S)-Malate <=> Oxaloacetate. (S)-Malate + NAD+ <=> Oxaloacetate + NADH + H+ (R00342, EC 1.1.1.37). Catalysed by malate dehydrogenase: mdh (lpg2352).

## Entner-Doudoroff pathway, glucose-6P => glyceraldehyde-3P + pyruvate (module M00008, complete in this genome)
1) beta-D-Glucose 6-phosphate <=> D-Glucono-1,5-lactone 6-phosphate. beta-D-Glucose 6-phosphate + NADP+ <=> D-Glucono-1,5-lactone 6-phosphate + NADPH + H+ (R02736, EC 1.1.1.363, 1.1.1.49). Catalysed by glucose-6-phosphate 1-dehydrogenase: zwf (lpg0416).
2) D-Glucono-1,5-lactone 6-phosphate <=> 6-Phospho-D-gluconate. D-Glucono-1,5-lactone 6-phosphate + H2O <=> 6-Phospho-D-gluconate (R02035, EC 3.1.1.31). Catalysed by 6-phosphogluconolactonase: pgl (lpg0417).
3) 6-Phospho-D-gluconate <=> 2-Dehydro-3-deoxy-6-phospho-D-gluconate. 6-Phospho-D-gluconate <=> 2-Dehydro-3-deoxy-6-phospho-D-gluconate + H2O (R02036, EC 4.2.1.12). Catalysed by phosphogluconate dehydratase: edd (lpg0418).
4) 2-Dehydro-3-deoxy-6-phospho-D-gluconate <=> D-Glyceraldehyde 3-phosphate + Pyruvate (R05605, EC 4.1.2.14). Catalysed by 2-dehydro-3-deoxyphosphogluconate aldolase / (4S)-4-hydroxy-2-oxoglutarate aldolase: eda (lpg0420), eda (lpg0939).

## Phosphate acetyltransferase-acetate kinase pathway, acetyl-CoA => acetate (module M00579, complete in this genome)
1) Acetyl-CoA <=> Acetyl phosphate. Acetyl-CoA + Orthophosphate <=> CoA + Acetyl phosphate (R00230, EC 2.3.1.8). Catalysed by phosphate acetyltransferase: lpg2261.
2) Acetyl phosphate <=> Acetate. ATP + Acetate <=> ADP + Acetyl phosphate (R00315, EC 2.7.2.1). Catalysed by acetate kinase: ackA2 (lpg2262).

## Reductive citrate cycle (Arnon-Buchanan cycle) (module M00173, partly present)
1) Acetyl-CoA <=> Pyruvate. 2 Reduced ferredoxin + Acetyl-CoA + CO2 + 2 H+ <=> 2 Oxidized ferredoxin + Pyruvate + CoA (R01196, EC 1.2.7.11). Catalysed by 2-oxoglutarate/2-oxoacid ferredoxin oxidoreductase subunit alpha: lpg0947; 2-oxoglutarate/2-oxoacid ferredoxin oxidoreductase subunit beta: korB (lpg0948).
2) Pyruvate <=> Phosphoenolpyruvate. ATP + Pyruvate + H2O <=> AMP + Phosphoenolpyruvate + Orthophosphate (R00199, EC 2.7.9.2). Catalysed by pyruvate, water dikinase: lpg0805.
3) Phosphoenolpyruvate <=> Oxaloacetate. Orthophosphate + Oxaloacetate <=> H2O + Phosphoenolpyruvate + CO2 (R00345, EC 4.1.1.31). Catalysed by phosphoenolpyruvate carboxylase: capP (lpg1607).
- Alternative to steps 2-3: Pyruvate <=> Oxaloacetate. ATP + Pyruvate + HCO3- <=> ADP + Orthophosphate + Oxaloacetate (R00344, EC 6.4.1.1). Catalysed by pyruvate carboxylase subunit A: lpg2664; pyruvate carboxylase subunit B: lpg0466.
4) Oxaloacetate <=> (S)-Malate. Reaction R00342 (mdh), as in step 8 of module M00982.
5) (S)-Malate <=> Fumarate. Reaction R01082 (fum), as in step 7 of module M00982.
6) Fumarate <=> Succinate. Reaction R02164 (sdhA, sdhB, sdhC, sdhD), as in step 6 of module M00982.
7) Succinate <=> Succinyl-CoA. ATP + Succinate + CoA <=> ADP + Orthophosphate + Succinyl-CoA (R00405, EC 6.2.1.5). Catalysed by succinyl-CoA synthetase alpha subunit: sucD (lpg0535); succinyl-CoA synthetase beta subunit: sucC (lpg0534).
8) Succinyl-CoA <=> 2-Oxoglutarate. 2 Reduced ferredoxin + Succinyl-CoA + CO2 + 2 H+ <=> 2 Oxidized ferredoxin + 2-Oxoglutarate + CoA (R01197, EC 1.2.7.11, 1.2.7.3). Catalysed by 2-oxoglutarate/2-oxoacid ferredoxin oxidoreductase subunit alpha: lpg0947; 2-oxoglutarate/2-oxoacid ferredoxin oxidoreductase subunit beta: korB.
9) 2-Oxoglutarate <=> Isocitrate. Isocitrate + NADP+ <=> 2-Oxoglutarate + CO2 + NADPH + H+ (R00267, EC 1.1.1.42). Catalysed by isocitrate dehydrogenase: icd (lpg0816).
10) Isocitrate <=> cis-Aconitate. Isocitrate <=> cis-Aconitate + H2O (R01900, EC 4.2.1.3). Catalysed by aconitate hydratase: acnA.
11) cis-Aconitate <=> Citrate. Citrate <=> cis-Aconitate + H2O (R01325, EC 4.2.1.3). Catalysed by aconitate hydratase: acnA.
12) Citrate <=> (3S)-Citryl-CoA. Reaction R01322. No gene is listed for this step.
13) (3S)-Citryl-CoA <=> Oxaloacetate + Acetyl-CoA. Reaction R00354. No gene is listed for this step.

## Pentose phosphate pathway (Pentose phosphate cycle) (module M00004, partly present)
1) beta-D-Glucose 6-phosphate <=> D-Glucono-1,5-lactone 6-phosphate. Reaction R02736 (zwf), as in step 1 of module M00008. Alternatively: beta-D-Glucose 6-phosphate + NAD+ <=> D-Glucono-1,5-lactone 6-phosphate + NADH + H+ (R10907, EC 1.1.1.363). Catalysed by glucose-6-phosphate 1-dehydrogenase: zwf.
2) D-Glucono-1,5-lactone 6-phosphate <=> 6-Phospho-D-gluconate. Reaction R02035 (pgl), as in step 2 of module M00008.
3) 6-Phospho-D-gluconate <=> D-Ribulose 5-phosphate. Reaction R01528 or R10221. No gene is listed for this step.
4) D-Ribulose 5-phosphate <=> D-Xylulose 5-phosphate (R01529, EC 5.1.3.1). Catalysed by ribulose-phosphate 3-epimerase: rpe (lpg0664).
5) From the product of step 3: D-Ribulose 5-phosphate <=> D-Ribose 5-phosphate. D-Ribose 5-phosphate <=> D-Ribulose 5-phosphate (R01056, EC 5.3.1.6). Catalysed by ribose 5-phosphate isomerase A: rpiA (lpg0094).
6) D-Ribose 5-phosphate + D-Xylulose 5-phosphate <=> Sedoheptulose 7-phosphate + D-Glyceraldehyde 3-phosphate. Sedoheptulose 7-phosphate + D-Glyceraldehyde 3-phosphate <=> D-Ribose 5-phosphate + D-Xylulose 5-phosphate (R01641, EC 2.2.1.1). Catalysed by transketolase: tktA (lpg0139).
7) Sedoheptulose 7-phosphate + D-Glyceraldehyde 3-phosphate <=> D-Erythrose 4-phosphate + D-Fructose 6-phosphate. Reaction R08575. No gene is listed for this step.
8) D-Erythrose 4-phosphate + D-Xylulose 5-phosphate <=> D-Fructose 6-phosphate + D-Glyceraldehyde 3-phosphate. D-Fructose 6-phosphate + D-Glyceraldehyde 3-phosphate <=> D-Erythrose 4-phosphate + D-Xylulose 5-phosphate (R01067, EC 2.2.1.1). Catalysed by transketolase: tktA.
9) D-Fructose 6-phosphate <=> alpha-D-Glucose 6-phosphate. alpha-D-Glucose 6-phosphate <=> D-Fructose 6-phosphate (R13199, EC 5.3.1.9). Catalysed by glucose-6-phosphate isomerase: pgi (lpg0759).
10) alpha-D-Glucose 6-phosphate <=> beta-D-Glucose 6-phosphate (R02739, EC 5.3.1.9). Catalysed by glucose-6-phosphate isomerase: pgi.

## Reductive pentose phosphate cycle (Calvin cycle) (module M00165, partly present)
1) CO2 + D-Ribulose 1,5-bisphosphate <=> 3-Phospho-D-glycerate. Reaction R00024. No gene is listed for this step.
2) 3-Phospho-D-glycerate <=> 3-Phospho-D-glyceroyl phosphate. ATP + 3-Phospho-D-glycerate <=> ADP + 3-Phospho-D-glyceroyl phosphate (R01512, EC 2.7.2.3). Catalysed by phosphoglycerate kinase: pgk (lpg0137).
3) 3-Phospho-D-glyceroyl phosphate <=> D-Glyceraldehyde 3-phosphate. D-Glyceraldehyde 3-phosphate + Orthophosphate + NAD+ <=> 3-Phospho-D-glyceroyl phosphate + NADH + H+ (R01061, EC 1.2.1.12). Catalysed by glyceraldehyde 3-phosphate dehydrogenase (phosphorylating): gap (lpg0138).
4) D-Glyceraldehyde 3-phosphate <=> Glycerone phosphate (R01015, EC 5.3.1.1). Catalysed by triosephosphate isomerase (TIM): tpiA (lpg2792).
5) D-Glyceraldehyde 3-phosphate + Glycerone phosphate <=> D-Fructose 1,6-bisphosphate. D-Fructose 1,6-bisphosphate <=> Glycerone phosphate + D-Glyceraldehyde 3-phosphate (R01068, EC 4.1.2.13). Catalysed by fructose-bisphosphate aldolase, class I: lpg0470.
6) D-Fructose 1,6-bisphosphate <=> D-Fructose 6-phosphate. Reaction R00762. No gene is listed for this step.
7) D-Fructose 6-phosphate + D-Glyceraldehyde 3-phosphate <=> D-Erythrose 4-phosphate + D-Xylulose 5-phosphate. Reaction R01067 (tktA), as in step 8 of module M00004.
8) D-Erythrose 4-phosphate + Glycerone phosphate <=> Sedoheptulose 1,7-bisphosphate. Sedoheptulose 1,7-bisphosphate <=> Glycerone phosphate + D-Erythrose 4-phosphate (R01829, EC 4.1.2.13). Catalysed by fructose-bisphosphate aldolase, class I: lpg0470.
9) From the product of step 7: D-Erythrose 4-phosphate + D-Fructose 6-phosphate <=> Sedoheptulose 7-phosphate + D-Glyceraldehyde 3-phosphate. Reaction R08575. No gene is listed for this step.
10) From the product of step 8: Sedoheptulose 1,7-bisphosphate <=> Sedoheptulose 7-phosphate. Reaction R01845. No gene is listed for this step.
11) Sedoheptulose 7-phosphate + D-Glyceraldehyde 3-phosphate <=> D-Ribose 5-phosphate + D-Xylulose 5-phosphate. Reaction R01641 (tktA), as in step 6 of module M00004.
12) D-Ribose 5-phosphate <=> D-Ribulose 5-phosphate. Reaction R01056 (rpiA), as in step 5 of module M00004.
13) From the product of step 11: D-Xylulose 5-phosphate <=> D-Ribulose 5-phosphate. Reaction R01529 (rpe), as in step 4 of module M00004.
14) D-Ribulose 5-phosphate <=> D-Ribulose 1,5-bisphosphate. Reaction R01523. No gene is listed for this step.

## Further reactions
- Acetyl-CoA <=> Malonyl-CoA. ATP + Acetyl-CoA + HCO3- <=> ADP + Orthophosphate + Malonyl-CoA (R00742, EC 6.4.1.2). Catalysed by acetyl-CoA carboxylase, biotin carboxylase subunit: accC (lpg0462); acetyl-CoA carboxylase carboxyl transferase subunit alpha: accA (lpg0785); acetyl-CoA carboxylase carboxyl transferase subunit beta: accD (lpg1341); acetyl-CoA carboxylase biotin carboxyl carrier protein: lpg0463.
- 3-Hydroxypropionyl-CoA <=> Propenoyl-CoA. 3-Hydroxypropionyl-CoA <=> Propenoyl-CoA + H2O (R03045, EC 4.2.1.17). Catalysed by 3-hydroxyacyl-CoA dehydrogenase / enoyl-CoA hydratase / 3-hydroxybutyryl-CoA epimerase: yfcX (lpg1596).
- Crotonoyl-CoA <=> (S)-3-Hydroxybutanoyl-CoA. (S)-3-Hydroxybutanoyl-CoA <=> Crotonoyl-CoA + H2O (R03026, EC 4.2.1.17). Catalysed by 3-hydroxyacyl-CoA dehydrogenase / enoyl-CoA hydratase / 3-hydroxybutyryl-CoA epimerase: yfcX.
- (S)-3-Hydroxybutanoyl-CoA <=> Acetoacetyl-CoA. (S)-3-Hydroxybutanoyl-CoA + NAD+ <=> Acetoacetyl-CoA + NADH + H+ (R01975, EC 1.1.1.35). Catalysed by 3-hydroxyacyl-CoA dehydrogenase / enoyl-CoA hydratase / 3-hydroxybutyryl-CoA epimerase: yfcX; 3-hydroxyacyl-CoA dehydrogenase: fadB (lpg1352).
- Acetoacetyl-CoA <=> Acetyl-CoA. 2 Acetyl-CoA <=> CoA + Acetoacetyl-CoA (R00238, EC 2.3.1.16, 2.3.1.9). Catalysed by acetyl-CoA C-acetyltransferase: lpg1597, atoB (lpg1825); acetyl-CoA acyltransferase: fadA (lpg1353).
- 4-Hydroxy-2-oxopentanoate <=> Pyruvate + Acetaldehyde. Acetaldehyde + Pyruvate <=> 4-Hydroxy-2-oxopentanoate (R00750, EC 4.1.3.39). Catalysed by 4-hydroxy 2-oxovalerate aldolase: lpg2681.
- Acetoacetyl-CoA <=> (R)-3-Hydroxybutanoyl-CoA. (R)-3-Hydroxybutanoyl-CoA + NADP+ <=> Acetoacetyl-CoA + NADPH + H+ (R01977, EC 1.1.1.36). Catalysed by acetoacetyl-CoA reductase: phaB (lpg0560), phaB (lpg0561), phaB (lpg1059).
- Oxaloacetate + Acetyl-CoA <=> Citrate. Citrate + CoA <=> Acetyl-CoA + H2O + Oxaloacetate (R00351, EC 2.3.3.1, 2.3.3.5). Catalysed by citrate synthase: gltA (lpg1415); 2-methylcitrate synthase: lpg1530.
- Isocitrate <=> Oxalosuccinate. Isocitrate + NADP+ <=> Oxalosuccinate + NADPH + H+ (R01899, EC 1.1.1.42). Catalysed by isocitrate dehydrogenase: icd.
- Oxalosuccinate <=> 2-Oxoglutarate. Oxalosuccinate <=> 2-Oxoglutarate + CO2 (R00268, EC 1.1.1.42). Catalysed by isocitrate dehydrogenase: icd.
- 5-Aminopentanoate <=> 5-Oxopentanoate. 5-Aminopentanoate + 2-Oxoglutarate <=> 5-Oxopentanoate + L-Glutamate (R02274, EC 2.6.1.48). Catalysed by 4-aminobutyrate aminotransferase / (S)-3-amino-2-methylpropionate transaminase / 5-aminovalerate transaminase: gabT (lpg0239).
- 5-Oxopentanoate <=> Glutarate. 5-Oxopentanoate + NAD+ + H2O <=> Glutarate + NADH + H+ (R02401, EC 1.2.1.20). Catalysed by succinate-semialdehyde dehydrogenase / glutarate-semialdehyde dehydrogenase: lpg1583.
- Glutaryl-CoA <=> Crotonoyl-CoA. Glutaryl-CoA + Electron-transferring flavoprotein <=> Crotonoyl-CoA + Reduced electron-transferring flavoprotein + CO2 (R02488, EC 1.3.8.6). Catalysed by glutaryl-CoA dehydrogenase: gcdH (lpg2580).
- L-2-Aminoadipate 6-semialdehyde <=> L-2-Aminoadipate (R13037). Catalysed by L-aminoadipate-semialdehyde dehydrogenase: lpg1351.
- Glycine <=> L-Serine. 5,10-Methylenetetrahydrofolate + Glycine + H2O <=> Tetrahydrofolate + L-Serine (R00945, EC 2.1.2.1). Catalysed by glycine hydroxymethyltransferase: glyA3 (lpg0725).
- 2-Phospho-D-glycerate <=> Phosphoenolpyruvate. 2-Phospho-D-glycerate <=> Phosphoenolpyruvate + H2O (R00658, EC 4.2.1.11). Catalysed by enolase 1/2/3: eno (lpg2037).
- 5-Carboxy-2-pentenoyl-CoA <=> (3S)-3-Hydroxyadipyl-CoA. 5-Carboxy-2-pentenoyl-CoA + H2O <=> (3S)-3-Hydroxyadipyl-CoA (R06942, EC 4.2.1.17). Catalysed by 3-hydroxyacyl-CoA dehydrogenase / enoyl-CoA hydratase / 3-hydroxybutyryl-CoA epimerase: yfcX.
- (3S)-3-Hydroxyadipyl-CoA <=> 3-Oxoadipyl-CoA. (3S)-3-Hydroxyadipyl-CoA + NAD+ <=> 3-Oxoadipyl-CoA + NADH + H+ (R06941, EC 1.1.1.157, 1.1.1.35). Catalysed by 3-hydroxybutyryl-CoA dehydrogenase: lpg1942; 3-hydroxyacyl-CoA dehydrogenase / enoyl-CoA hydratase / 3-hydroxybutyryl-CoA epimerase: yfcX.
- 3-Oxoadipyl-CoA <=> Succinyl-CoA. Succinyl-CoA + Acetyl-CoA <=> CoA + 3-Oxoadipyl-CoA (R00829, EC 2.3.1.16). Catalysed by acetyl-CoA acyltransferase: fadA.
- Acetate <=> Acetyl-CoA. ATP + Acetate + CoA <=> AMP + Diphosphate + Acetyl-CoA (R00235, EC 6.2.1.1). Catalysed by acetyl-CoA synthetase: acsB (lpg0127).
- 10-Formyltetrahydrofolate <=> 5,10-Methenyltetrahydrofolate. 5,10-Methenyltetrahydrofolate + H2O <=> 10-Formyltetrahydrofolate + H+ (R01655, EC 3.5.4.9). Catalysed by methylenetetrahydrofolate dehydrogenase (NADP+) / methenyltetrahydrofolate cyclohydrolase: folD (lpg1297).
- 5,10-Methenyltetrahydrofolate <=> 5,10-Methylenetetrahydrofolate. 5,10-Methylenetetrahydrofolate + NADP+ <=> 5,10-Methenyltetrahydrofolate + NADPH (R01220, EC 1.5.1.5). Catalysed by methylenetetrahydrofolate dehydrogenase (NADP+) / methenyltetrahydrofolate cyclohydrolase: folD.
- (2R)-3-Sulfolactate <=> 3-Sulfopyruvate. (2R)-3-Sulfolactate + NAD+ <=> 3-Sulfopyruvate + NADH + H+ (R07136, EC 1.1.1.37). Catalysed by malate dehydrogenase: mdh.
- L-Aspartate <=> 4-Phospho-L-aspartate. ATP + L-Aspartate <=> ADP + 4-Phospho-L-aspartate (R00480, EC 2.7.2.4). Catalysed by bifunctional diaminopimelate decarboxylase / aspartate kinase: lysC (lpg1811).
- 4-Phospho-L-aspartate <=> L-Aspartate 4-semialdehyde. L-Aspartate 4-semialdehyde + Orthophosphate + NADP+ <=> 4-Phospho-L-aspartate + NADPH + H+ (R02291, EC 1.2.1.11). Catalysed by aspartate-semialdehyde dehydrogenase: asd (lpg2302).
- 3-Oxopropanoate <=> Acetyl-CoA. 3-Oxopropanoate + CoA + NAD+ <=> Acetyl-CoA + CO2 + NADH + H+ (R00705, EC 1.2.1.18, 1.2.1.27). Catalysed by malonate-semialdehyde dehydrogenase (acetylating) / methylmalonate-semialdehyde dehydrogenase: mmsA (lpg0129).
- 3-Oxopropanoate <=> Acetyl-CoA. 3-Oxopropanoate + CoA + NADP+ <=> Acetyl-CoA + CO2 + NADPH + H+ (R00706, EC 1.2.1.18). Catalysed by malonate-semialdehyde dehydrogenase (acetylating) / methylmalonate-semialdehyde dehydrogenase: mmsA.
- D-Fructose 6-phosphate <=> D-Fructose 1,6-bisphosphate. ATP + D-Fructose 6-phosphate <=> ADP + D-Fructose 1,6-bisphosphate (R00756, EC 2.7.1.11). Catalysed by ATP-dependent phosphofructokinase / diphosphate-dependent phosphofructokinase: lpg1913.
- (S)-Malate <=> Pyruvate + CO2. (S)-Malate + NADP+ <=> Pyruvate + CO2 + NADPH + H+ (R00216, EC 1.1.1.40). Catalysed by malate dehydrogenase (oxaloacetate-decarboxylating)(NADP+): lpg0651.
- Nitric oxide <=> Nitrous oxide. 2 Nitric oxide + 2 Ferrocytochrome c + 2 H+ <=> Nitrous oxide + 2 Ferricytochrome c + H2O (R00294, EC 1.7.2.5). Catalysed by nitric oxide reductase subunit B: lpg2236.
- Fumarate + Acetoacetate <=> 4-Fumarylacetoacetate. Acetoacetate + Fumarate <=> 4-Fumarylacetoacetate + H2O (R01364, EC 3.7.1.2). Catalysed by fumarylacetoacetate (FAA) hydrolase: lpg2279.
- Pyruvate <=> Phosphoenolpyruvate. ATP + Pyruvate <=> ADP + Phosphoenolpyruvate (R00200, EC 2.7.1.40). Catalysed by pyruvate kinase: pykA (lpg0136).
- Pyruvate <=> Acetyl-CoA. Pyruvate + CoA + NAD+ <=> Acetyl-CoA + CO2 + NADH + H+ (R00209, EC 1.2.1.104). Catalysed by pyruvate dehydrogenase E1 component: aceE (lpg1504); dihydrolipoyl dehydrogenase: lpdA (lpg1502); pyruvate dehydrogenase E2 component (dihydrolipoyllysine-residue acetyltransferase): aceF (lpg1503).
- Succinate semialdehyde <=> Succinate. Succinate semialdehyde + NAD+ + H2O <=> Succinate + NADH + H+ (R00713, EC 1.2.1.16). Catalysed by succinate-semialdehyde dehydrogenase / glutarate-semialdehyde dehydrogenase: lpg1583.
- Succinate semialdehyde <=> Succinate. Succinate semialdehyde + NADP+ + H2O <=> Succinate + NADPH + H+ (R00714, EC 1.2.1.16, 1.2.1.79). Catalysed by succinate-semialdehyde dehydrogenase / glutarate-semialdehyde dehydrogenase: lpg1583.
- (S)-3-Hydroxybutanoyl-CoA <=> Acetoacetyl-CoA. (S)-3-Hydroxybutanoyl-CoA + NADP+ <=> Acetoacetyl-CoA + NADPH + H+ (R01976, EC 1.1.1.157). Catalysed by 3-hydroxybutyryl-CoA dehydrogenase: lpg1942.
- L-Glutamate <=> 2-Oxoglutarate. L-Glutamate + NAD+ + H2O <=> 2-Oxoglutarate + Ammonia + NADH + H+ (R00243, EC 1.4.1.2). Catalysed by glutamate dehydrogenase: lpg0245, lpg1581.
